One subsystem of Mycoplasmoidaceae_MAG_01_testmultiplegenomes (TheMEMOLab/SalmonMicrobialGenomeAtlas_SMGA), a genome-scale metabolic model of an organism or community that the file does not name: 10 reactions and 5 genes.

1. 1-deoxy-D-xylulose 5-phosphate synthase, EC 2.2.1.7
   Glyceraldehyde 3-phosphate + H+ + Pyruvate -> CO2 + 1-deoxy-D-xylulose 5-phosphate  (cytosol)
   Genes: Mycoplasmoidaceae_MAG_01__testmultiplegenomes.RAST.CDS.57

2. 1-deoxy-D-xylulose reductoisomerase, reversible
   1-deoxy-D-xylulose 5-phosphate + H+ + NADPH <-> 2-C-methyl-D-erythritol 4-phosphate + NADP+  (cytosol)
   Genes: Mycoplasmoidaceae_MAG_01__testmultiplegenomes.RAST.CDS.724 or Mycoplasmoidaceae_MAG_01__testmultiplegenomes.RAST.CDS.725

3. 2-C-methyl-D-erythritol 4-phosphate cytidylyltransferase, EC 2.7.7.60
   2-C-methyl-D-erythritol 4-phosphate + CTP + H+ -> 4-(cytidine 5-diphospho)-2-C-methyl-D-erythritol + Diphosphate  (cytosol)
   Genes: Mycoplasmoidaceae_MAG_01__testmultiplegenomes.RAST.CDS.389

4. 4-(cytidine 5-diphospho)-2-C-methyl-D-erythritol kinase, EC 2.7.1.148
   4-(cytidine 5-diphospho)-2-C-methyl-D-erythritol + ATP -> 2-phospho-4-(cytidine 5-diphospho)-2-C-methyl-D-erythritol + ADP + H+  (cytosol)

5. 2-C-methyl-D-erythritol 2,4-cyclodiphosphate synthase, EC 4.6.1.12
   2-phospho-4-(cytidine 5-diphospho)-2-C-methyl-D-erythritol -> 2-C-methyl-D-erythritol 2,4-cyclodiphosphate + CMP  (cytosol)

6. 2C-methyl-D-erythritol 2,4 cyclodiphosphate dehydratase
   2-C-methyl-D-erythritol 2,4-cyclodiphosphate + NADH -> 1-hydroxy-2-methyl-2-(E)-butenyl 4-diphosphate + H2O + NAD+  (cytosol)

7. 1-hydroxy-2-methyl-2-(E)-butenyl 4-diphosphate reductase (dmpp), EC 1.17.1.2
   1-hydroxy-2-methyl-2-(E)-butenyl 4-diphosphate + H+ + NADH -> Dimethylallyl diphosphate + H2O + NAD+  (cytosol)
   Genes: Mycoplasmoidaceae_MAG_01__testmultiplegenomes.RAST.CDS.970

8. isopentenyl-diphosphateNAD(P)+ oxidoreductase
   1-hydroxy-2-methyl-2-(E)-butenyl 4-diphosphate + H+ + NADPH -> H2O + Isopentenyl diphosphate + NADP+  (cytosol)
   Genes: Mycoplasmoidaceae_MAG_01__testmultiplegenomes.RAST.CDS.970

9. all-trans-Heptaprenyltransferase
   all-trans-Heptaprenyl diphosphate + Isopentenyl diphosphate -> all-trans-Octaprenyl diphosphate + Diphosphate  (cytosol)

10. prenyl transferase
   Farnesyl diphosphate + 4 Isopentenyl diphosphate -> all-trans-Heptaprenyl diphosphate + 4 Diphosphate  (cytosol)

Genes: Mycoplasmoidaceae_MAG_01__testmultiplegenomes.RAST.CDS.970, Mycoplasmoidaceae_MAG_01__testmultiplegenomes.RAST.CDS.724, Mycoplasmoidaceae_MAG_01__testmultiplegenomes.RAST.CDS.725, Mycoplasmoidaceae_MAG_01__testmultiplegenomes.RAST.CDS.57, Mycoplasmoidaceae_MAG_01__testmultiplegenomes.RAST.CDS.389

Subsystem: Terpenoid backbone biosynthesis